Nicotinate and nicotinamide metabolism in Saccharomyces cerevisiae S288C
Subsystem of The Consensus Genome-Scale Metabolic Model of Yeast (hongzhonglu/yeast_GEM_multi_omics_analysis), a genome-scale metabolic model of Saccharomyces cerevisiae S288C. It holds 26 reactions and 24 genes.

- CMP + H2O → cytidine + phosphate in the cytoplasm. 5'-nucleotidase (CMP) (EC 3.1.3.-), encoded by PHM8 or SDT1.
- H2O + IMP → inosine + phosphate in the cytoplasm. 5'-nucleotidase (IMP) (EC 3.1.3.99), encoded by ISN1.
- inosine + phosphate ⇌ alpha-D-ribose 1-phosphate(2-) + hypoxanthine in the cytoplasm. inosine phosphorylase (EC 2.4.2.1), encoded by PNP1.
- guanosine + phosphate ⇌ alpha-D-ribose 1-phosphate(2-) + guanine in the cytoplasm. guanosine phosphorylase (EC 2.4.2.1), encoded by PNP1.
- H2O + UMP → phosphate + uridine in the cytoplasm. 5'-nucleotidase (UMP) (EC 3.1.3.-), encoded by PHM8 or SDT1.
- H2O + uridine → D-ribose + uracil in the cytoplasm. uridine hydrolase (EC 3.2.2.3), encoded by URH1.
- H2O + NAD → AMP + 2 H+ + NMN in the peroxisome. NAD diphosphatase (EC 3.6.1.22), encoded by NPY1.
- ATP + NAD → ADP + H+ + NADP(+) in the cytoplasm. NAD kinase (EC 2.7.1.23, 2.7.1.86), encoded by YEF1 or UTR1.
- H2O + NADP(+) + succinic semialdehyde → 2 H+ + NADPH + succinate in the cytoplasm. succinate-semialdehyde dehydrogenase (NADP) (EC 1.2.1.16), encoded by UGA2.
- ATP + NAD → ADP + H+ + NADP(+) in the mitochondrion. NAD kinase (EC 2.7.1.23, 2.7.1.86), encoded by YEF1 or UTR1 or POS5.
- H2O + NAD → ADP-ribose + H+ + nicotinamide in the nucleus. NAD nucleosidase nuclear (EC 3.5.1.-), encoded by SIR2 or HST4 or HST1 or HST3 or HST2.
- ATP + deamido-NAD(+) + H2O + L-glutamine ⇌ AMP + diphosphate + H+ + L-glutamate + NAD in the nucleus. NAD synthase (EC 6.3.5.1), encoded by QNS1.
- ATP + NADH → ADP + H+ + NADPH in the cytoplasm. NADH kinase (EC 2.7.1.23, 2.7.1.86), encoded by YEF1 or UTR1.
- ATP + NADH → ADP + H+ + NADPH in the mitochondrion. NADH kinase mitochondrial (EC 2.7.1.23, 2.7.1.86), encoded by YEF1 or UTR1 or POS5.
- H+ + nicotinate + PRPP → diphosphate + nicotinic acid D-ribonucleotide in the mitochondrion. NAPRtase (EC 6.3.4.21), encoded by NPT1.
- ATP + H+ + NMN → diphosphate + NAD in the nucleus. nicotinamide-nucleotide adenylyltransferase (EC 2.7.7.1, 2.7.7.18), encoded by NMA2 or NMA1.
- 2 H+ + PRPP + quinolinate → CO2 + diphosphate + nicotinic acid D-ribonucleotide in the cytoplasm. nicotinate-nucleotide diphosphorylase (carboxylating) (EC 2.4.2.19), encoded by BNA6.
- ATP + H+ + nicotinic acid D-ribonucleotide → deamido-NAD(+) + diphosphate in the cytoplasm. nicotinate-nucleotide adenylyltransferase (EC 2.7.7.1, 2.7.7.18), encoded by NMA2 or NMA1.
- ATP + deamido-NAD(+) + H2O + L-glutamine → AMP + diphosphate + H+ + L-glutamate + NAD in the cytoplasm. NAD synthase (EC 6.3.5.1), encoded by QNS1.
- 2 H+ + PRPP + quinolinate → CO2 + diphosphate + nicotinic acid D-ribonucleotide in the mitochondrion. nicotinate-nucleotide diphosphorylase (carboxylating) (EC 2.4.2.19), encoded by BNA6.
- nicotinamide ribose + phosphate → alpha-D-ribose 1-phosphate(2-) + H+ + nicotinamide in the cytoplasm. purine-nucleoside phosphorylase (EC 2.4.2.1, 2.4.2.28, 3.2.2.3), encoded by URH1 and MEU1 and PNP1.
- H2O + nicotinamide → ammonium + nicotinate in the cytoplasm. nicotinamidase (EC 3.5.1.19), encoded by PNC1.
- H+ + nicotinate + PRPP → diphosphate + nicotinic acid D-ribonucleotide in the cytoplasm. NAPRtase (EC 6.3.4.21), encoded by NPT1.
- guanosine + phosphate ⇌ alpha-D-ribose 1-phosphate(2-) + guanine in the mitochondrion. guanosine phosphorylase (EC 2.4.2.1), encoded by PNP1.
- ATP + nicotinamide ribose → ADP + H+ + NMN in the cytoplasm. ribosylnicotinamide kinase (EC 2.7.1.173, 2.7.1.22), encoded by NRK1.
- ATP + H+ + NMN → diphosphate + NAD in the cytoplasm. nicotinamide-nucleotide adenylyltransferase (EC 2.7.7.1, 2.7.7.18), encoded by POF1 or NMA1.